Ubiquinone and other terpenoid-quinone biosynthesis in Lactiplantibacillus plantarum
Subsystem of Lactobacillus plantarum strain FBR6 (Tjmoutinho/Lactobacillus), a genome-scale metabolic model of Lactiplantibacillus plantarum. It holds 7 reactions and 8 genes.
The model file names no subsystems; reactions are grouped by the subsystem or pathway that their identifiers have in BiGG, VMH, KEGG or MetaCyc, so a group may be only a fragment of its pathway.

1. L-Tyrosine:2-oxoglutarate aminotransferase (rxn00527_c), EC 2.6.1.1, 2.6.1.5, 2.6.1.57
   2-Oxoglutarate + L-Tyrosine ⇌ L-Glutamate + p-hydroxyphenylpyruvate  (cytosol)
   Genes: (1590_._198_._peg_._2222 or 1590_._198_._peg_._2383 or 1590_._198_._peg_._2385 or 1590_._198_._peg_._2661 or 1590_._198_._peg_._2662 or 1590_._198_._peg_._2778 or 1590_._198_._peg_._287) or 1590_._198_._peg_._1736

2. rxn03397_c, EC 2.1.1.201
   S-Adenosyl-L-methionine + 2-Octaprenyl-6-methoxy-1,4-benzoquinone → S-Adenosyl-homocysteine + H+ + 2-Octaprenyl-3-methyl-6-methoxy-1,4-benzoquinone  (cytosol)

3. 2-Octaprenyl-3-methyl-6-methoxy-1,4-benzoquinone ,NADPH2:oxygen oxidoreductase (rxn04139_c), EC 1.14.13.-
   NADPH + O2 + H+ + 2-Octaprenyl-3-methyl-6-methoxy-1,4-benzoquinone → H2O + NADP + 2-Octaprenyl-3-methyl-5-hydroxy-6-methoxy-1,4-benzoquinone  (cytosol)

4. 3-demethylubiquinone-9 3-o-methyltransferase (rxn11946_c), EC 2.1.1.64
   S-Adenosyl-L-methionine + 2-Octaprenyl-3-methyl-5-hydroxy-6-methoxy-1,4-benzoquinone → S-Adenosyl-homocysteine + H+ + Ubiquinone-8  (cytosol)

5. S-adenosyl-L-methionine:3-(all-trans-octaprenyl)benzene-1,2-diol 2-O-methyltransferase (rxn03395_c), EC 2.1.1.222
   S-Adenosyl-L-methionine + 2-Octaprenyl-6-hydroxyphenol → S-Adenosyl-homocysteine + H+ + 2-Octaprenyl-6-methoxyphenol  (cytosol)

6. all-trans-octaprenyl-diphosphate:4-hydroxybenzoate 3-octaprenyltransferase (rxn03893_c), EC 2.5.1.-, 2.5.1.39
   4-Hydroxybenzoate + Farnesylfarnesylgeraniol → PPi + H+ + 3-Octaprenyl-4-hydroxybenzoate  (cytosol)

7. 3-octaprenyl-4-hydroxybenzoate carboxy-lyase (rxn03393_c), EC 4.1.1.-
   H+ + 3-Octaprenyl-4-hydroxybenzoate → CO2 + 2-Octaprenylphenol  (cytosol)